Porphyrin and chlorophyll metabolism in Rivularia sp. PCC 7116
Subsystem of Path2Models BMID000000142646, a genome-scale metabolic model of Rivularia sp. PCC 7116. It holds 63 reactions and 56 genes.
The model assigns no subsystems; reactions are grouped by the KEGG pathway of their KEGG reaction, so a group may be only a fragment of its pathway. Arrows are two-way because the pipeline did not curate directions.

reaction | equation | compartment | EC | gene rule | PMID
Bilirubin:NAD+ oxidoreductase | H(+) + NADH(2-) + biliverdin(2-) ⇌ bilirubin(2-) + NAD(+) | intracellular | 1.3.1.24 | Riv7116_4314 | -
Bilirubin:NADP+ oxidoreductase | H(+) + biliverdin(2-) + NADPH ⇌ NADP(+) + bilirubin(2-) | intracellular | 1.3.1.24 | Riv7116_4314 | -
magnesium-protoporphyrin-IX 13-monomethyl ester,NADPH:oxygen oxidoreductase (hydroxylating) | 2 H2O + NADP(+) + divinyl protochlorophyllide a ⇌ H(+) + dioxygen + NADPH + 131-oxo-magnesium-protoporphyrin IX 13-monomethyl ester | intracellular | 1.14.13.81 | Riv7116_2518 or Riv7116_3605 | -
magnesium-protoporphyrin-IX 13-monomethyl ester,NADPH:oxygen oxidoreductase (hydroxylating) | 2 H2O + NADP(+) + 131-oxo-magnesium-protoporphyrin IX 13-monomethyl ester ⇌ H(+) + dioxygen + NADPH + 131-hydroxy-magnesium-protoporphyrin IX 13-monomethyl ester | intracellular | 1.14.13.81 | Riv7116_2518 or Riv7116_3605 | -
magnesium-protoporphyrin-IX 13-monomethyl ester,NADPH:oxygen oxidoreductase (hydroxylating) | H2O + NADP(+) + 131-hydroxy-magnesium-protoporphyrin IX 13-monomethyl ester ⇌ H(+) + dioxygen + NADPH + magnesium-protoporphyrin IX 13-monomethyl ester | intracellular | 1.14.13.81 | Riv7116_2518 or Riv7116_3605 | -
S-adenosyl-L-methionine:magnesium-protoporphyrin-IX O-methyltransferase | S-adenosyl-L-homocysteine + magnesium-protoporphyrin IX 13-monomethyl ester ⇌ S-adenosyl-L-methionine + Mg-protoporphyrin | intracellular | 2.1.1.11 | Riv7116_3899 | -
coproporphyrinogen-III:S-adenosyl-L-methionine oxidoreductase(decarboxylating) | 2 CO(2) + 2 5'-deoxyadenosine + protoporphyrinogen(2-) + 2 L-methionine zwitterion ⇌ 2 S-adenosyl-L-methionine + coproporphyrinogen III(4-) | intracellular | 1.3.99.22 | Riv7116_2514 or Riv7116_3307 or Riv7116_5151 or Riv7116_2557 | -
S-adenosyl-L-methionine:uroporphyrin-III C-methyltransferase | H(+) + 2 S-adenosyl-L-homocysteine + dihydrosirohydrochlorin ⇌ 2 S-adenosyl-L-methionine + uroporphyrinogen III(8-) | intracellular | 2.1.1.107 | Riv7116_2758 or Riv7116_6705 | -
S-adenosyl-L-methionine:cobalt-factor-II C20-methyltransferase | H(+) + S-adenosyl-L-homocysteine + cobalt-factor III ⇌ S-adenosyl-L-methionine + cobalt-sirohydrochlorin | intracellular | 2.1.1.151 | Riv7116_3806 | -
R05809 | S-adenosyl-L-homocysteine + cobalt-precorrin 4 ⇌ S-adenosyl-L-methionine + cobalt-precorrin 3 | intracellular | 2.1.1.131 | Riv7116_6745 | -
cobalt-precorrin-4 methyltransferase | H(+) + S-adenosyl-L-homocysteine + cobalt-precorrin 5 ⇌ S-adenosyl-L-methionine + cobalt-precorrin 4 | intracellular | 2.1.1.133 | Riv7116_1525 | -
S-adenosyl-L-methionine:precorrin-7 C15-methyltransferase (C-12-decarboxylating) | H(+) + S-adenosyl-L-homocysteine + cobalt-precorrin-8X ⇌ S-adenosyl-L-methionine + cobalt-precorrin-7 | intracellular | 2.1.1.196 | Riv7116_0800 | -
S-adenosyl-L-methionine:precorrin-4 C20-methyltransferase | H(+) + precorrin-3A(7-) + S-adenosyl-L-homocysteine ⇌ S-adenosyl-L-methionine + dihydrosirohydrochlorin | intracellular | 2.1.1.130 | Riv7116_3806 | -
S-adenosyl-L-methionine:precorrin-3B C17-methyltransferase | 2 H(+) + precorrin-4(8-) + S-adenosyl-L-homocysteine ⇌ precorrin-3B(7-) + S-adenosyl-L-methionine | intracellular | 2.1.1.131 | Riv7116_6745 | -
S-adenosyl-L-methionine:precorrin-4 C11 methyltransferase | H(+) + precorrin-5(8-) + S-adenosyl-L-homocysteine ⇌ precorrin-4(8-) + S-adenosyl-L-methionine | intracellular | 2.1.1.133 | Riv7116_1525 | -
S-Adenosyl-L-methionine:1-precorrin-6Y C5,15-methyltransferase (C-12-decarboxylating) | 2 H(+) + CO(2) + precorrin-8X(7-) + 2 S-adenosyl-L-homocysteine ⇌ 2 S-adenosyl-L-methionine + precorrin-6B | intracellular | 2.1.1.132 | Riv7116_3804 | -
S-adenosyl-L-methionine:cobalt-precorrin-5B (C1)-methyltransferase | 2 H(+) + S-adenosyl-L-homocysteine + cobalt-precorrin-6A ⇌ S-adenosyl-L-methionine + Cobalt-precorrin 5B | intracellular | 2.1.1.195 | Riv7116_3799 | -
cobalt-precorrin 5A acylhydrolase | H(+) + acetaldehyde + Cobalt-precorrin 5B ⇌ 2 H(+) + H2O + cobalt-precorrin 5 | intracellular | 3.7.1.12 | Riv7116_6745 | -
precorrin-6Y:NADP+ oxidoreductase | H(+) + H(+) + precorrin-6A + NADPH ⇌ NADP(+) + precorrin-6B | intracellular | 1.3.1.54 | Riv7116_3803 | -
chlorophyllide-a:NADP+ 7,8-oxidoreductase | H(+) + NADPH + divinyl protochlorophyllide a ⇌ Divinyl chlorophyllide a + NADP(+) | intracellular | 1.3.1.33 | Riv7116_5568 | -
Chlorophyllide-a:NADP+ 7,8-oxidoreductase | H(+) + NADPH + monovinyl protochlorophyllide a ⇌ NADP(+) + chlorophyllide a | intracellular | 1.3.1.33 | Riv7116_5568 or Riv7116_2692 or Riv7116_2694 or Riv7116_5386 | -
chlorophyllide-a:phytyl-diphosphate phytyltransferase | H(+) + diphosphate(3-) + chlorophyll a ⇌ H(+) + chlorophyllide a + Phytyl diphosphate | intracellular | 2.5.1.62, 3.1.1.14 | Riv7116_5903 | -
ATP-dependent ferredoxin:protochlorophyllide-a 7,8-oxidoreductase | reduced ferredoxin + 2 ATP + chlorophyllide a ⇌ oxidized ferredoxin + 2 ADP + 2 phosphate + monovinyl protochlorophyllide a | intracellular | 1.3.7.7 | Riv7116_2692 or Riv7116_2694 or Riv7116_5386 or Riv7116_5568 | -
(3Z)-phycocyanobilin:ferredoxin oxidoreductase | reduced ferredoxin + biliverdin(2-) ⇌ oxidized ferredoxin + (3Z)-Phycocyanobilin | intracellular | 1.3.7.5 | Riv7116_1341 | -
chlorophyll chlorophyllidohydrolase | H2O + chlorophyll a ⇌ H(+) + phytol + chlorophyllide a | intracellular | 3.1.1.14 | Riv7116_5903 | -
chlorophyll chlorophyllidohydrolase | H(+) + phytol + chlorophyllide b ⇌ chlorophyll b + H2O | intracellular | 3.1.1.14 | Riv7116_5903 | -
chlorophyllide-b:phytyl-diphosphate phytyltransferase | H(+) + chlorophyll b + diphosphate(3-) ⇌ H(+) + Phytyl diphosphate + chlorophyllide b | intracellular | 2.5.1.-, 2.5.1.62 | Riv7116_5903 | -
L-glutamate-semialdehyde: NADP+ oxidoreductase(L-glutamyl-tRNA(Glu)-forming) | H(+) + NADPH + L-glutamyl-tRNA(Glu) ⇌ (S)-4-amino-5-oxopentanoic acid zwitterion + NADP(+) + tRNA(Glu) | intracellular | 1.2.1.70 | Riv7116_1477 | -
(S)-4-Amino-5-oxopentanoate 4,5-aminomutase | 5-aminolevulinate ⇌ (S)-4-amino-5-oxopentanoic acid zwitterion | intracellular | 5.4.3.8 | Riv7116_0368 or Riv7116_5307 | -
R05812 | H(+) + cobalt-precorrin-6A + NADPH ⇌ NADP(+) + cobalt-dihydro-precorrin 6 | intracellular | 1.3.1.54 | Riv7116_3803 | -
R09058 | 3 H(+) + H(+) + Geranylgeranyl diphosphate + 3 NADPH + Bacteriochlorophyllide a ⇌ diphosphate(3-) + bacteriochlorophyll a + 3 NADP(+) | intracellular | - | Riv7116_5903 or Riv7116_2307 | -
R09057 | 3 H(+) + Bacteriochlorophyllide b + Geranylgeranyl diphosphate + 3 NADPH ⇌ diphosphate(3-) + 3 NADP(+) + Bacterio-chlorophyll b | intracellular | - | Riv7116_5903 or Riv7116_2307 | -
protoheme IX farnesyltransferase | H2O + heme b + Farnesyl diphosphate ⇌ diphosphate(3-) + ferroheme o | intracellular | 2.5.1.- | Riv7116_0271 | -
R07412 | ferroheme o ⇌ heme a | intracellular | - | Riv7116_0272 | -
L-glutamate:tRNA(Glu) ligase (AMP-forming) | ATP + L-glutamate + tRNA(Glu) ⇌ diphosphate(3-) + AMP + L-glutamyl-tRNA(Glu) | intracellular | 6.1.1.17, 6.1.1.24 | Riv7116_3348 | -
R05222 | H(+) + GTP + adenosylcobinamide phosphate(1-) ⇌ diphosphate(3-) + adenosylcobinamide-GDP | intracellular | 2.7.7.62 | Riv7116_5374 | -
R05223 | H(+) + GMP(3-) + adenosylcobalamin ⇌ adenosylcobinamide-GDP + alpha-ribazole | intracellular | 2.7.8.26 | Riv7116_4303 | -
sirohydrochlorin cobalt-lyase | H(+) + cobalt-sirohydrochlorin ⇌ Co(2+) + sirohydrochlorin | intracellular | 4.99.1.3 | Riv7116_3106 | -
hydrogenobyrinic-acid-a,c-diamide:cobalt cobalt-ligase (ADP-forming) | H2O + ATP + Co(2+) + hydrogenobyrinate a,c-diamide ⇌ 3 H(+) + ADP + phosphate + cob(II)yrinic acid a,c diamide(4-) | intracellular | 6.6.1.2 | Riv7116_1282 | -
cobyrinate:L-glutamine amido-ligase (ADP-forming) | 2 H(+) + 2 ADP + 2 L-glutamate + 2 phosphate + cob(II)yrinic acid a,c diamide(4-) ⇌ cob(II)yrinate(6-) + 2 H2O + 2 ATP + 2 L-glutamine zwitterion | intracellular | 6.3.5.11 | Riv7116_1241 | -
R05814 | cob(II)yrinate(6-) ⇌ cobalt-precorrin-8X | intracellular | 5.4.1.2 | Riv7116_3406 or Riv7116_3805 or Riv7116_6711 | -
R05224 | 2 H2O + 2 ATP + 2 L-glutamine zwitterion + hydrogenobyrinate ⇌ 2 H(+) + 2 ADP + 2 L-glutamate + 2 phosphate + hydrogenobyrinate a,c-diamide | intracellular | 6.3.5.9 | Riv7116_1241 | -
R05225 | 4 H(+) + 4 ADP + adenosylcobyrate + 4 L-glutamate + 4 phosphate ⇌ adenosylcob(III)yrinate a,c-diamide + 4 H2O + 4 ATP + 4 L-glutamine zwitterion | intracellular | 6.3.5.10 | Riv7116_6895 | -
ATP:cob(I)yrinic acid-a,c-diamide Cobeta-adenosyltransferase | H(+) + ATP + Cob(I)yrinate a,c diamide ⇌ adenosylcob(III)yrinate a,c-diamide + triphosphate(4-) | intracellular | 2.5.1.17 | Riv7116_3324 or Riv7116_5313 or Riv7116_6833 | -
ATP:cobinamide Cobeta-adenosyltransferase | H(+) + cob(I)inamide + ATP ⇌ triphosphate(4-) + adenosylcobinamide | intracellular | 2.5.1.17 | Riv7116_3324 or Riv7116_5313 or Riv7116_6833 | -
R05221 | H(+) + ADP + adenosylcobinamide phosphate(1-) ⇌ ATP + adenosylcobinamide | intracellular | 2.7.1.156 | Riv7116_5374 | -
R06558 | H(+) + GTP + adenosylcobinamide ⇌ H(+) + GDP(2-) + adenosylcobinamide phosphate(1-) | intracellular | 2.7.1.156 | Riv7116_5374 | -
adenosylcobyric acid:(R)-1-aminopropan-2-yl phosphate ligase | H(+) + ADP + adenosylcobinamide phosphate(1-) + phosphate ⇌ (R)-1-ammoniopropan-2-yl phosphate(1-) + ATP + adenosylcobyrate | intracellular | 6.3.1.10 | Riv7116_4550 | -
adenosylcobyric acid:(R)-1-aminopropan-2-ol ligase (ADP-forming) | H(+) + adenosylcobinamide + ADP + phosphate ⇌ (2R)-2-hydroxypropylammonium + ATP + adenosylcobyrate | intracellular | 6.3.1.10 | Riv7116_4550 | -
adenosylcobinamide amidohydrolase | H2O + adenosylcobinamide ⇌ (2R)-2-hydroxypropylammonium + adenosylcobyrate | intracellular | 3.5.1.90 | Riv7116_4550 | -
Uroporphyrinogen-III carboxy-lyase | 4 H(+) + uroporphyrinogen III(8-) ⇌ 4 CO(2) + coproporphyrinogen III(4-) | intracellular | 4.1.1.37 | Riv7116_5941 | -
Coproporphyrinogen:oxygen oxidoreductase(decarboxylating) | 2 H(+) + dioxygen + coproporphyrinogen III(4-) ⇌ 2 CO(2) + 2 H2O + protoporphyrinogen(2-) | intracellular | 1.3.3.3 | Riv7116_2557 or Riv7116_2514 or Riv7116_3307 or Riv7116_5151 | -
Uroporphyrinogen I carboxy-lyase | 4 H(+) + uroporphyrinogen I ⇌ 4 CO(2) + coproporphyrinogen I | intracellular | 4.1.1.37 | Riv7116_5941 | -
Hydroxymethylbilane hydro-lyase(cyclizing) | H2O + uroporphyrinogen III(8-) ⇌ preuroporphyrinogen(8-) | intracellular | 4.2.1.75 | Riv7116_6704 | -
porphobilinogen:(4-[2-carboxyethyl]-3-[carboxymethyl]pyrrol-2-yl)methyltransferase (hydrolysing) | H2O + 4 porphobilinogen(1-) ⇌ 4 NH4(+) + preuroporphyrinogen(8-) | intracellular | 2.5.1.61, 4.2.1.24, 4.3.1.8 | Riv7116_1320 | -
Magnesium-protoporphyrin IX chelatase | H2O + ATP + Mg(2+) + Protoporphyrin ⇌ 3 H(+) + ADP + phosphate + Mg-protoporphyrin | intracellular | 6.6.1.1 | Riv7116_3177 or Riv7116_4161 or Riv7116_4228 or Riv7116_5720 | -
R06268 | H2O + an oxidized electron acceptor + magnesium-protoporphyrin IX 13-monomethyl ester ⇌ AH2 + 131-hydroxy-magnesium-protoporphyrin IX 13-monomethyl ester | intracellular | - | Riv7116_2518 or Riv7116_3605 | -
R06269 | AH2 + 131-oxo-magnesium-protoporphyrin IX 13-monomethyl ester ⇌ an oxidized electron acceptor + 131-hydroxy-magnesium-protoporphyrin IX 13-monomethyl ester | intracellular | - | Riv7116_2518 or Riv7116_3605 | -
R06270 | AH2 + divinyl protochlorophyllide a ⇌ an oxidized electron acceptor + 131-oxo-magnesium-protoporphyrin IX 13-monomethyl ester | intracellular | - | Riv7116_2518 or Riv7116_3605 | -
Hemoglobin:oxygen oxidoreductase (alpha-methylene-oxydizing, hydroxylating) | Fe(3+) + 3 H2O + carbon monoxide(1+) + biliverdin(2-) + FAD + globin ⇌ FADH2 + 3 dioxygen + hemoglobin | intracellular | 1.14.99.3 | Riv7116_2515 or Riv7116_4277 | -
protoheme ferro-lyase (protoporphyrin-forming) | 2 H(+) + heme b ⇌ Fe(2+) + Protoporphyrin | intracellular | 4.99.1.1 | Riv7116_4421 or Riv7116_4740 | -
5-aminolevulinate hydro-lyase (adding 5-aminolevulinate and cyclizing; porphobilinogen-forming) | H(+) + 2 H2O + porphobilinogen(1-) ⇌ 2 5-aminolevulinate | intracellular | 4.2.1.24 | Riv7116_1615 or Riv7116_2270 | -
Precorrin 8X 11,12-methylmutase | H(+) + precorrin-8X(7-) ⇌ hydrogenobyrinate | intracellular | 5.4.1.2 | Riv7116_3406 or Riv7116_3805 or Riv7116_6711 | -